# Fatty acid metabolism - Paenibacillus glucanolyticus
KEGG pathway pglu01212
Organism: Paenibacillus glucanolyticus (Prokaryotes > Bacteria > Bacilli > Paenibacillus)
Projected from a reference pathway through KEGG orthologs, so not all of it need apply to this organism.
Only part of this genome's gene assignments is listed here.
Class: Pathway map

[Reactions]
  Acetyl-[acyl-carrier protein] + Malonyl-[acyl-carrier protein] => Acetoacetyl-[acp]. Acetyl-[acyl-carrier protein] + Malonyl-[acyl-carrier protein] <=> Acetoacetyl-[acp] + CO2 + Acyl-carrier protein (R04355, EC 2.3.1.179). Catalysed by 3-oxoacyl-[acyl-carrier-protein] synthase II: A3958_26005.
  Butyryl-[acp] + Malonyl-[acyl-carrier protein] => 3-Oxohexanoyl-[acp]. Butyryl-[acp] + Malonyl-[acyl-carrier protein] <=> 3-Oxohexanoyl-[acp] + CO2 + Acyl-carrier protein (R04952, EC 2.3.1.179). Catalysed by 3-oxoacyl-[acyl-carrier-protein] synthase II: A3958_26005.
  Hexanoyl-[acp] + Malonyl-[acyl-carrier protein] => 3-Oxooctanoyl-[acp]. Hexanoyl-[acp] + Malonyl-[acyl-carrier protein] <=> 3-Oxooctanoyl-[acp] + CO2 + Acyl-carrier protein (R04957, EC 2.3.1.179). Catalysed by 3-oxoacyl-[acyl-carrier-protein] synthase II: A3958_26005.
  Octanoyl-[acp] + Malonyl-[acyl-carrier protein] => 3-Oxodecanoyl-[acp]. Octanoyl-[acp] + Malonyl-[acyl-carrier protein] <=> 3-Oxodecanoyl-[acp] + CO2 + Acyl-carrier protein (R04960, EC 2.3.1.179). Catalysed by 3-oxoacyl-[acyl-carrier-protein] synthase II: A3958_26005.
  Decanoyl-[acp] + Malonyl-[acyl-carrier protein] => 3-Oxododecanoyl-[acp]. Decanoyl-[acp] + Malonyl-[acyl-carrier protein] <=> 3-Oxododecanoyl-[acp] + CO2 + Acyl-carrier protein (R04963, EC 2.3.1.179). Catalysed by 3-oxoacyl-[acyl-carrier-protein] synthase II: A3958_26005.
  Dodecanoyl-[acyl-carrier protein] + Malonyl-[acyl-carrier protein] => 3-Oxotetradecanoyl-[acp]. Dodecanoyl-[acyl-carrier protein] + Malonyl-[acyl-carrier protein] <=> 3-Oxotetradecanoyl-[acp] + CO2 + Acyl-carrier protein (R04726, EC 2.3.1.179). Catalysed by 3-oxoacyl-[acyl-carrier-protein] synthase II: A3958_26005.
  Tetradecanoyl-[acp] + Malonyl-[acyl-carrier protein] => 3-Oxohexadecanoyl-[acp]. Tetradecanoyl-[acp] + Malonyl-[acyl-carrier protein] <=> 3-Oxohexadecanoyl-[acp] + CO2 + Acyl-carrier protein (R04968, EC 2.3.1.179). Catalysed by 3-oxoacyl-[acyl-carrier-protein] synthase II: A3958_26005.
  Hexadecanoyl-[acp] => 3-Oxostearoyl-[acp]. Hexadecanoyl-[acp] + Malonyl-[acyl-carrier protein] <=> 3-Oxostearoyl-[acp] + Acyl-carrier protein + CO2 (R07762, EC 2.3.1.179). Catalysed by 3-oxoacyl-[acyl-carrier-protein] synthase II: A3958_26005.

[Modules complete in this genome]
  Fatty acid biosynthesis, elongation (M00083)
